Pyruvate metabolism in Streptococcus sanguinis SK353
Subsystem of AGORA2 Streptococcus sanguinis SK353, a genome-scale metabolic model of Streptococcus sanguinis SK353, version 2.01. It holds 20 reactions and 38 genes.

1. acetate kinase, EC 2.7.2.1
   Acetate + ATP <=> Acetyl phosphate + ADP  (cytosol)
   Genes: WP_002898629.1 or HMPREF9388_RS03180 or WP_002898179.1
   MetaNetX MNXR390

2. phosphotransacetylase, EC 2.3.1.8
   Acetyl-CoA + hydrogenphosphate <=> Acetyl phosphate + Coenzyme A  (cytosol)
   Genes: HMPREF9388_RS07765 or WP_002897533.1
   MetaNetX MNXR4502

3. (R)-Acetoin racemase
   (R)-Acetoin <=> (S)-Acetoin  (cytosol)
   Genes: WP_002899112.1 or HMPREF9388_RS01390

4. alcohol dehydrogenase (glycerol), EC 1.1.1.1
   D-Glyceraldehyde + proton + Nicotinamide adenine dinucleotide - reduced <=> Glycerol + Nicotinamide adenine dinucleotide  (cytosol)
   Genes: HMPREF9388_RS06535 or WP_002896393.1 or HMPREF9388_RS02525 or WP_002898647.1 or HMPREF9388_RS04630 or HMPREF9388_RS10875
   MetaNetX MNXR68334

5. 2-Hydroxyethylenedicarboxylate hydro-lyase
   enol-Oxaloacetate <=> Acetylenedicarboxylate + Water  (cytosol)
   Genes: WP_002896402.1

6. acetylenedicarboxylate carboxy-lyase (pyruvate-forming)
   Acetylenedicarboxylate + Water + proton <=> Carbon dioxide + Pyruvate  (cytosol)
   Genes: WP_002896402.1

7. 2-aceto-2-hydroxybutanoate synthase, EC 2.2.1.6
   2-Oxobutanoate + proton + Pyruvate => (S)-2-Aceto-2-hydroxybutanoate + Carbon dioxide  (cytosol)
   Genes: WP_002898889.1
   MetaNetX MNXR76182

8. pyruvate formate lyase, EC 2.3.1.54
   Coenzyme A + Pyruvate => Acetyl-CoA + Formate  (cytosol)
   Genes: (HMPREF9388_RS03570 or HMPREF9388_RS03840) or (HMPREF9388_RS03535 or HMPREF9388_RS10145)
   MetaNetX MNXR4175

9. acetaldehyde dehydrogenase (acetylating), EC 1.2.1.10
   Acetaldehyde + Coenzyme A + Nicotinamide adenine dinucleotide <=> Acetyl-CoA + proton + Nicotinamide adenine dinucleotide - reduced  (cytosol)
   Genes: WP_002898205.1 or (HMPREF9388_RS02525 or HMPREF9388_RS04680)
   MetaNetX MNXR353

10. Acetyl-CoA:carbon-dioxide ligase (ADP-forming), EC 6.4.1.2
   Acetyl-CoA + Carboxybiotin-carboxyl-carrier protein => Holocarboxylase (biotin covalent bound to Lys residue of apoC) + Malonyl-CoA  (cytosol)
   Genes: HMPREF9388_RS10950 and HMPREF9388_RS10945
   MetaNetX MNXR48676

11. pyruvate oxidase, EC 1.2.3.3
   proton + O2 + hydrogenphosphate + Pyruvate => Acetyl phosphate + Carbon dioxide + Hydrogen peroxide  (cytosol)
   Genes: WP_002898341.1 or HMPREF9388_RS04065
   MetaNetX MNXR4372

12. S lactate acetaldehyde lyase formate forming
   L-lactate => Acetaldehyde + Formate  (cytosol)
   Genes: HMPREF9388_RS07000

13. L-Lactate dehydrogenase, irreversible
   2 Ferricytochrome c + L-lactate => 2 Ferrocytochrome C + 2 proton + Pyruvate  (cytosol)
   Genes: DQM63_RS05915 [WP_002895436.1] or HMPREF9388_RS07835

14. L-Lactate dehydrogenase (ubiquinone), EC 1.1.2.3
   L-lactate + Ubiquinone-8 => Pyruvate + Ubiquinol-8  (cytosol)
   Genes: DQM63_RS05915 [WP_002895436.1] or HMPREF9388_RS07835
   MetaNetX MNXR55668

15. L-Lactate dehydrogenase (menaquinone), EC 1.1.2.3
   L-lactate + Menaquinone 8 => Menaquinol 8 + Pyruvate  (cytosol)
   Genes: HMPREF9388_RS07835 or DQM63_RS05915 [WP_002895436.1]
   MetaNetX MNXR69304

16. phosphoenolpyruvate carboxylase, reversible, EC 4.1.1.31
   proton + Oxaloacetate + hydrogenphosphate <=> Carbon dioxide + Water + Phosphoenolpyruvate  (cytosol)
   Genes: HMPREF9388_RS09195 or WP_002897239.1
   MetaNetX MNXR4381

17. Dihydroxyacetone phosphotransferase, EC 2.7.1.121
   glycerone + Phosphoenolpyruvate => Dihydroxyacetone phosphate + Pyruvate  (cytosol)
   Genes: HMPREF9388_RS02430 or HMPREF9388_RS02430 or HMPREF9388_RS02425 or HMPREF9388_RS02420
   MetaNetX MNXR1539

18. Pyrophosphate:acetate phosphotransferase
   Acetate + Diphosphate => Acetyl phosphate + hydrogenphosphate  (cytosol)
   Genes: HMPREF9388_RS05695 or WP_002897952.1
   MetaNetX MNXR8294

19. Hydroxyacylglutathione Hydrolase, EC 3.1.2.6
   Water + (R)-S-lactoylglutathionate(1-) => Reduced glutathione + proton + D-lactate  (cytosol)
   Genes: HMPREF9388_RS06335
   Rhea 25248; KEGG R01736; MetaNetX MNXR100353

20. Lactoylglutathione Lyase, EC 4.4.1.5
   Reduced glutathione + methylglyoxal => (R)-S-lactoylglutathionate(1-)  (cytosol)
   Genes: HMPREF9388_RS06700 or WP_002897749.1
   Rhea 19072; KEGG R02530; MetaNetX MNXR100355

Genes: WP_002898205.1, HMPREF9388_RS02525, HMPREF9388_RS04680, HMPREF9388_RS10950, HMPREF9388_RS10945, WP_002898889.1, WP_002898629.1, HMPREF9388_RS03180, WP_002898179.1, WP_002896402.1, WP_002899112.1, HMPREF9388_RS01390, HMPREF9388_RS06535, WP_002896393.1, WP_002898647.1, HMPREF9388_RS04630, HMPREF9388_RS10875, HMPREF9388_RS02430, HMPREF9388_RS02425, HMPREF9388_RS02420, HMPREF9388_RS06335, HMPREF9388_RS07000, HMPREF9388_RS06700, WP_002897749.1, DQM63_RS05915, HMPREF9388_RS07835, HMPREF9388_RS03570, HMPREF9388_RS03840, HMPREF9388_RS03535, HMPREF9388_RS10145, HMPREF9388_RS09195, WP_002897239.1, HMPREF9388_RS05695, WP_002897952.1, HMPREF9388_RS07765, WP_002897533.1, WP_002898341.1, HMPREF9388_RS04065